Nucleotide Salvage Pathway in an organism or community that the file does not name
Subsystem of Ecoli_WT_Glc (lasillje/MSC-Thermo), a genome-scale metabolic model of an organism or community that the file does not name. It holds 79 reactions.
The model file names no subsystems; reactions are grouped by the subsystem or pathway that their identifiers have in BiGG, VMH, KEGG or MetaCyc, so a group may be only a fragment of its pathway.

1. Adenylate kinase (ADK1), EC 2.7.4.3
   AMP C10H12N5O7P + ATP C10H12N5O13P3 ⇌ 2 ADP C10H12N5O10P2  (cytosol)

2. Adentylate kinase (GTP) (ADK3), EC 2.7.4.10, 2.7.4.4
   AMP C10H12N5O7P + GTP C10H12N5O14P3 ⇌ ADP C10H12N5O10P2 + GDP C10H12N5O11P2  (cytosol)

3. AMP nucleosidase (AMPN), EC 3.2.2.4
   AMP C10H12N5O7P + H2O ⇌ Adenine + Alpha-D-Ribose 5-phosphate  (cytosol)

4. Adenine deaminase (ADD), EC 3.5.4.2
   Adenine + H2O + 0.779436 H+ ⇌ Hypoxanthine + Ammonia  (cytosol)

5. Hypoxanthine phosphoribosyltransferase (Hypoxanthine) (HXPRT), EC 2.4.2.8
   Hypoxanthine + 5-Phospho-alpha-D-ribose 1-diphosphate ⇌ IMP C10H11N4O8P + Diphosphate + 0.776839 H+  (cytosol)

6. Insosine kinase (INSK), EC 2.7.1.73
   ATP C10H12N5O13P3 + Inosine ⇌ ADP C10H12N5O10P2 + IMP C10H11N4O8P + H+  (cytosol)

7. 5'-nucleotidase (IMP) (NTD11), EC 3.1.3.5, 3.1.3.99
   H2O + IMP C10H11N4O8P ⇌ Inosine + Phosphate  (cytosol)

8. Adenosine deaminase (ADA), EC 3.5.4.4
   Adenosine + H2O + 0.892057 H+ ⇌ Inosine + Ammonia  (cytosol)

9. Purine-nucleoside phosphorylase (Inosine) (PUNP5), EC 2.4.2.1, 2.4.2.15
   Inosine + Phosphate ⇌ Hypoxanthine + Alpha-D-Ribose 1-phosphate + 0.112621 H+  (cytosol)

10. Purine-nucleoside phosphorylase (Deoxyinosine) (PUNP6), EC 2.4.2.1, 2.4.2.4
   Deoxyinosine + Phosphate ⇌ 2-Deoxy-D-ribose 1-phosphate + Hypoxanthine + 0.112621 H+  (cytosol)

11. Deoxyuridine phosphorylase (DURIPP), EC 2.4.2.1, 2.4.2.2, 2.4.2.3
   Deoxyuridine + Phosphate + 0.803915 H+ ⇌ 2-Deoxy-D-ribose 1-phosphate + Uracil  (cytosol)

12. Purine-nucleoside phosphorylase (Deoxyadenosine) (PUNP2), EC 2.4.2.1
   dad-2 + Phosphate ⇌ 2-Deoxy-D-ribose 1-phosphate + Adenine  (cytosol)

13. Purine-nucleoside phosphorylase (Deoxyguanosine) (PUNP4), EC 2.4.2.1, 2.4.2.4
   Deoxyguanosine + Phosphate ⇌ 2-Deoxy-D-ribose 1-phosphate + Guanine  (cytosol)

14. Guanine deaminase (GUAD), EC 3.5.4.3
   Guanine + H2O + 0.668534 H+ ⇌ Ammonia + Xanthine  (cytosol)

15. Purine-nucleoside phosphorylase (Xanthosine) (PUNP7), EC 2.4.2.-, 2.4.2.1
   Phosphate + Xanthosine ⇌ Alpha-D-Ribose 1-phosphate + Xanthine + 0.223524 H+  (cytosol)

16. Purine-nucleoside phosphorylase (Adenosine) (PUNP1), EC 2.4.2.1
   Adenosine + Phosphate ⇌ Adenine + Alpha-D-Ribose 1-phosphate  (cytosol)

17. Adenine phosphoribosyltransferase (ADPT), EC 2.4.2.7, 2.4.2.8
   Adenine + 5-Phospho-alpha-D-ribose 1-diphosphate ⇌ AMP C10H12N5O7P + Diphosphate + 0.88946 H+  (cytosol)

18. Purine-nucleoside phosphorylase (Guanosine) (PUNP3), EC 2.4.2.1, 2.4.2.15
   Guanosine + Phosphate ⇌ Guanine + Alpha-D-Ribose 1-phosphate  (cytosol)

19. Guanine phosphoribosyltransferase (GUAPRT), EC 2.4.2.22, 2.4.2.7, 2.4.2.8
   Guanine + 5-Phospho-alpha-D-ribose 1-diphosphate ⇌ GMP C10H12N5O8P + Diphosphate + 0.88946 H+  (cytosol)

20. Guanylate kinase (GMP:ATP) (GK1), EC 2.7.4.8
   ATP C10H12N5O13P3 + GMP C10H12N5O8P ⇌ ADP C10H12N5O10P2 + GDP C10H12N5O11P2  (cytosol)

21. Guanosine kinase (GSNK), EC 2.7.1.73
   ATP C10H12N5O13P3 + Guanosine ⇌ ADP C10H12N5O10P2 + GMP C10H12N5O8P + H+  (cytosol)

22. 5'-nucleotidase (GMP) (NTD9), EC 3.1.3.5
   GMP C10H12N5O8P + H2O ⇌ Guanosine + Phosphate  (cytosol)

23. Nucleoside triphosphate tripolyhydrolase (NTPTP2)
   GTP C10H12N5O14P3 + H2O ⇌ Guanosine + Inorganic triphosphate + 2 H+  (cytosol)

24. Nucleoside triphosphate tripolyhydrolase (NTPTP1), EC 3.1.5.1
   DGTP C10H12N5O13P3 + H2O ⇌ Deoxyguanosine + Inorganic triphosphate + 2 H+  (cytosol)

25. 5'-nucleotidase (dGMP) (NTD8), EC 3.1.3.5, 3.1.3.89
   DGMP C10H12N5O7P + H2O ⇌ Deoxyguanosine + Phosphate  (cytosol)

26. Nucleoside triphosphate pyrophosphorylase (gtp) (NTPP2), EC 3.6.1.-, 3.6.1.8, 3.6.1.9
   GTP C10H12N5O14P3 + H2O ⇌ GMP C10H12N5O8P + Diphosphate + 1.88946 H+  (cytosol)

27. Pyrimidine-nucleoside phosphorylase (uracil) (PYNP2r), EC 2.4.2.2, 2.4.2.3
   Phosphate + Uridine + 0.833434 H+ ⇌ Alpha-D-Ribose 1-phosphate + Uracil  (cytosol)

28. Cytosine deaminase (CSND), EC 3.5.4.1
   Cytosine + H2O + 0.892057 H+ ⇌ Ammonia + Uracil  (cytosol)

29. Uracil phosphoribosyltransferase (UPPRT), EC 2.4.2.9
   5-Phospho-alpha-D-ribose 1-diphosphate + Uracil ⇌ Diphosphate + UMP C9H11N2O9P + 1.88946 H+  (cytosol)

30. 5'-nucleotidase (UMP) (NTD2), EC 3.1.3.5
   H2O + UMP C9H11N2O9P + 0.166566 H+ ⇌ Phosphate + Uridine  (cytosol)

31. Uridine kinase (GTP:Uridine) (URIK2), EC 2.7.1.48
   GTP C10H12N5O14P3 + Uridine ⇌ GDP C10H12N5O11P2 + UMP C9H11N2O9P + 1.16657 H+  (cytosol)

32. Nucleoside triphosphate pyrophosphorylase (utp) (NTPP8), EC 3.6.1.8, 3.6.1.9
   H2O + UTP C9H11N2O15P3 ⇌ Diphosphate + UMP C9H11N2O9P + 1.88946 H+  (cytosol)

33. UMP kinase (UMPK), EC 2.7.4.14, 2.7.4.22, 2.7.4.4
   ATP C10H12N5O13P3 + UMP C9H11N2O9P ⇌ ADP C10H12N5O10P2 + UDP C9H11N2O12P2  (cytosol)

34. Nucleoside-diphosphate kinase (ATP:UDP) (NDPK2), EC 2.7.4.6
   ATP C10H12N5O13P3 + UDP C9H11N2O12P2 ⇌ ADP C10H12N5O10P2 + UTP C9H11N2O15P3  (cytosol)

35. Ribonucleoside triphosphate reductase  UTP (RNTR4), EC 1.17.4.2
   Reduced thioredoxin + UTP C9H11N2O15P3 ⇌ DUTP C9H11N2O14P3 + H2O + Oxidized thioredoxin + 0.437186 H+  (cytosol)

36. DCTP deaminase (DCTPD), EC 3.5.4.13
   DCTP C9H12N3O13P3 + H2O ⇌ DUTP C9H11N2O14P3 + Ammonia + 0.107943 H+  (cytosol)

37. DUTP diphosphatase (DUTPDP), EC 3.6.1.-, 3.6.1.23, 3.6.1.9
   DUTP C9H11N2O14P3 + H2O ⇌ DUMP C9H11N2O8P + Diphosphate + 1.88946 H+  (cytosol)

38. Deoxyuridine kinase (ATP:Deoxyuridine) (DURIK1), EC 2.7.1.145, 2.7.1.21
   ATP C10H12N5O13P3 + Deoxyuridine ⇌ ADP C10H12N5O10P2 + DUMP C9H11N2O8P + 1.19609 H+  (cytosol)

39. 5'-nucleotidase (dUMP) (NTD1), EC 3.1.3.5, 3.1.3.89
   DUMP C9H11N2O8P + H2O + 0.196085 H+ ⇌ Deoxyuridine + Phosphate  (cytosol)

40. Deoxycytidine deaminase (DCYTD), EC 3.5.4.5
   Deoxycytidine + H2O + 0.088142 H+ ⇌ Deoxyuridine + Ammonia  (cytosol)

41. Thymidylate synthase (TMDS), EC 2.1.1.45
   DUMP C9H11N2O8P + 5,10-Methylenetetrahydrofolate ⇌ 7,8-Dihydrofolate + DTMP C10H13N2O8P  (cytosol)

42. DTMP kinase (DTMPK), EC 2.7.4.12, 2.7.4.13, 2.7.4.9
   ATP C10H12N5O13P3 + DTMP C10H13N2O8P ⇌ ADP C10H12N5O10P2 + DTDP C10H13N2O11P2  (cytosol)

43. Nucleoside-diphosphate kinase (ATP:dTDP) (NDPK4), EC 2.7.4.6
   ATP C10H12N5O13P3 + DTDP C10H13N2O11P2 ⇌ ADP C10H12N5O10P2 + DTTP C10H13N2O14P3  (cytosol)

44. Nucleoside triphosphate pyrophosphorylase (dttp) (NTPP7), EC 3.6.1.19, 3.6.1.9
   DTTP C10H13N2O14P3 + H2O ⇌ DTMP C10H13N2O8P + Diphosphate + 1.88946 H+  (cytosol)

45. 5'-nucleotidase (dTMP) (NTD5), EC 3.1.3.35, 3.1.3.5, 3.1.3.89
   DTMP C10H13N2O8P + H2O + 0.179223 H+ ⇌ Phosphate + Thymidine C10H14N2O5  (cytosol)

46. Thymidine kinase (ATP:thymidine) (TMDK1), EC 2.7.1.145, 2.7.1.21
   ATP C10H12N5O13P3 + Thymidine C10H14N2O5 ⇌ ADP C10H12N5O10P2 + DTMP C10H13N2O8P + 1.17922 H+  (cytosol)

47. Uridylate kinase (dUMP) (URIDK2r), EC 2.7.4.13, 2.7.4.4, 2.7.4.9
   ATP C10H12N5O13P3 + DUMP C9H11N2O8P ⇌ ADP C10H12N5O10P2 + DUDP C9H11N2O11P2  (cytosol)

48. Nucleoside-diphosphate kinase (ATP:dUDP) (NDPK6), EC 2.7.4.6
   ATP C10H12N5O13P3 + DUDP C9H11N2O11P2 ⇌ ADP C10H12N5O10P2 + DUTP C9H11N2O14P3  (cytosol)

49. Ribonucleoside-diphosphate reductase (UDP) (RNDR4), EC 1.17.4.1
   Reduced thioredoxin + UDP C9H11N2O12P2 ⇌ DUDP C9H11N2O11P2 + H2O + Oxidized thioredoxin + 0.437186 H+  (cytosol)

50. Ribonucleoside-diphosphate reductase (ADP) (RNDR1), EC 1.17.4.1
   ADP C10H12N5O10P2 + Reduced thioredoxin ⇌ DADP C10H12N5O9P2 + H2O + Oxidized thioredoxin + 0.437186 H+  (cytosol)

51. Deoxyadenylate kinase (DADK), EC 2.7.4.11, 2.7.4.13, 2.7.4.3
   ATP C10H12N5O13P3 + DAMP C10H12N5O6P ⇌ ADP C10H12N5O10P2 + DADP C10H12N5O9P2  (cytosol)

52. Nucleoside-diphosphate kinase (ATP:dADP) (NDPK8), EC 2.7.4.6
   ATP C10H12N5O13P3 + DADP C10H12N5O9P2 ⇌ ADP C10H12N5O10P2 + DATP C10H12N5O12P3  (cytosol)

53. Nucleoside triphosphate pyrophosphorylase (datp) (NTPP5), EC 3.6.1.19, 3.6.1.9
   DATP C10H12N5O12P3 + H2O ⇌ DAMP C10H12N5O6P + Diphosphate + 1.88946 H+  (cytosol)

54. 5'-nucleotidase (dAMP) (NTD6), EC 3.1.3.5, 3.1.3.89
   DAMP C10H12N5O6P + H2O ⇌ dad-2 + Phosphate  (cytosol)

55. Deoxyadenosine deaminase (DADA), EC 3.5.4.4
   dad-2 + H2O + 0.892057 H+ ⇌ Deoxyinosine + Ammonia  (cytosol)

56. Ribonucleoside triphosphate reductase  ATP (RNTR1), EC 1.17.4.2
   ATP C10H12N5O13P3 + Reduced thioredoxin ⇌ DATP C10H12N5O12P3 + H2O + Oxidized thioredoxin + 0.437186 H+  (cytosol)

57. Ribonucleoside-diphosphate reductase (GDP) (RNDR2), EC 1.17.4.1
   GDP C10H12N5O11P2 + Reduced thioredoxin ⇌ DGDP C10H12N5O10P2 + H2O + Oxidized thioredoxin + 0.437186 H+  (cytosol)

58. Deoxyguanylate kinase (dGMP:ATP) (DGK1), EC 2.7.4.12, 2.7.4.13, 2.7.4.8
   ATP C10H12N5O13P3 + DGMP C10H12N5O7P ⇌ ADP C10H12N5O10P2 + DGDP C10H12N5O10P2  (cytosol)

59. Nucleoside-diphosphate kinase (ATP:dGDP) (NDPK5), EC 2.7.4.6
   ATP C10H12N5O13P3 + DGDP C10H12N5O10P2 ⇌ ADP C10H12N5O10P2 + DGTP C10H12N5O13P3  (cytosol)

60. Nucleoside triphosphate pyrophosphorylase (dgtp) (NTPP1), EC 3.6.1.-, 3.6.1.19, 3.6.1.9
   DGTP C10H12N5O13P3 + H2O ⇌ DGMP C10H12N5O7P + Diphosphate + 1.88946 H+  (cytosol)

61. Ribonucleoside triphosphate reductase  GTP (RNTR2), EC 1.17.4.2
   GTP C10H12N5O14P3 + Reduced thioredoxin ⇌ DGTP C10H12N5O13P3 + H2O + Oxidized thioredoxin + 0.437186 H+  (cytosol)

62. Ribonucleoside-diphosphate reductase (CDP) (RNDR3), EC 1.17.4.1
   CDP C9H12N3O11P2 + Reduced thioredoxin ⇌ DCDP C9H12N3O10P2 + H2O + Oxidized thioredoxin + 0.437186 H+  (cytosol)

63. Cytidylate kinase (dCMP) (CYTK2), EC 2.7.4.13, 2.7.4.14, 2.7.4.25
   ATP C10H12N5O13P3 + DCMP C9H12N3O7P ⇌ ADP C10H12N5O10P2 + DCDP C9H12N3O10P2  (cytosol)

64. Nucleoside-diphosphate kinase (ATP:dCDP) (NDPK7), EC 2.7.4.6
   ATP C10H12N5O13P3 + DCDP C9H12N3O10P2 ⇌ ADP C10H12N5O10P2 + DCTP C9H12N3O13P3  (cytosol)

65. Nucleoside triphosphate pyrophosphorylase (dctp) (NTPP3), EC 3.6.1.12, 3.6.1.65, 3.6.1.9
   DCTP C9H12N3O13P3 + H2O ⇌ DCMP C9H12N3O7P + Diphosphate + 1.88946 H+  (cytosol)

66. 5'-nucleotidase (dCMP) (NTD3), EC 3.1.3.5, 3.1.3.89
   DCMP C9H12N3O7P + H2O ⇌ Deoxycytidine + Phosphate  (cytosol)

67. Ribonucleoside triphosphate reductase  CTP (RNTR3), EC 1.17.4.2
   CTP C9H12N3O14P3 + Reduced thioredoxin ⇌ DCTP C9H12N3O13P3 + H2O + Oxidized thioredoxin + 0.437186 H+  (cytosol)

68. Xanthine phosphoribosyltransferase (XPPT), EC 2.4.2.22, 2.4.2.8
   5-Phospho-alpha-D-ribose 1-diphosphate + Xanthine ⇌ Diphosphate + Xanthosine 5'-phosphate + 0.665936 H+  (cytosol)

69. 5'-nucleotidase (XMP) (NTD10), EC 3.1.3.5
   H2O + Xanthosine 5'-phosphate ⇌ Phosphate + Xanthosine  (cytosol)

70. CMP nucleosidase (CMPN), EC 3.2.2.10
   CMP C9H12N3O8P + H2O ⇌ Cytosine + Alpha-D-Ribose 5-phosphate  (cytosol)

71. Nucleoside-diphosphate kinase (ATP:GDP) (NDPK1), EC 2.7.4.6
   ATP C10H12N5O13P3 + GDP C10H12N5O11P2 ⇌ ADP C10H12N5O10P2 + GTP C10H12N5O14P3  (cytosol)

72. 5'-nucleotidase (AMP) (NTD7), EC 3.1.3.5
   AMP C10H12N5O7P + H2O ⇌ Adenosine + Phosphate  (cytosol)

73. Adenosine kinase (ADNK1), EC 2.7.1.20, 2.7.1.74
   Adenosine + ATP C10H12N5O13P3 ⇌ ADP C10H12N5O10P2 + AMP C10H12N5O7P + H+  (cytosol)

74. Nucleoside triphosphate pyrophosphorylase (atp) (NTPP6), EC 3.6.1.8, 3.6.1.9
   ATP C10H12N5O13P3 + H2O ⇌ AMP C10H12N5O7P + Diphosphate + 1.88946 H+  (cytosol)

75. Cytidine kinase (GTP) (CYTDK2), EC 2.7.1.213, 2.7.1.48
   Cytidine + GTP C10H12N5O14P3 ⇌ CMP C9H12N3O8P + GDP C10H12N5O11P2 + H+  (cytosol)

76. Cytidylate kinase (CMP) (CYTK1), EC 2.7.4.14, 2.7.4.25
   ATP C10H12N5O13P3 + CMP C9H12N3O8P ⇌ ADP C10H12N5O10P2 + CDP C9H12N3O11P2  (cytosol)

77. Nucleoside-diphosphate kinase (ATP:CDP) (NDPK3), EC 2.7.4.6
   ATP C10H12N5O13P3 + CDP C9H12N3O11P2 ⇌ ADP C10H12N5O10P2 + CTP C9H12N3O14P3  (cytosol)

78. Nucleoside triphosphate pyrophosphorylase (ctp) (NTPP4), EC 3.6.1.65, 3.6.1.8, 3.6.1.9
   CTP C9H12N3O14P3 + H2O ⇌ CMP C9H12N3O8P + Diphosphate + 1.88946 H+  (cytosol)

79. 5'-nucleotidase (CMP) (NTD4), EC 3.1.3.5, 3.1.3.91
   CMP C9H12N3O8P + H2O ⇌ Cytidine + Phosphate  (cytosol)